dTDP-L-daunosamine biosynthesis in Roseicyclus elongatus
Subsystem of Roseibacterium-elongatum (paromita98/RECONSTRUCTION-OF-GENOME-SCALE-METABOLIC-MODEL), a genome-scale metabolic model of Roseicyclus elongatus. It holds 3 reactions and 2 genes.

reaction | equation | compartment | EC | gene rule | PMID
dTTP:alpha-D-glucose-1-phosphate thymidylyltransferase | Glucose-1-phosphate + TTP <=> PPi + dTDPglucose | cytosol | 2.7.7.24 | NZ_CP004372_1_1333607_1332942 | -
dTDPglucose 4,6-hydro-lyase | dTDPglucose => H2O + dTDP-4-oxo-6-deoxy-D-glucose | cytosol | 4.2.1.46 | NZ_CP004372_1_602904_601876 | -
dTDP-4-dehydro-6-deoxy-D-glucose 3,5-epimerase | dTDP-4-oxo-6-deoxy-D-glucose <=> dTDP-4-oxo-L-rhamnose | cytosol | 5.1.3.13 | - | -